Galactose metabolism in an organism or community that the file does not name
Subsystem of SRR9221904.asm1 (Gibbons-Lab/2021_microbiome_course_data), a genome-scale metabolic model of an organism or community that the file does not name. It holds 7 reactions and 8 genes.
The model file names no subsystems; reactions are grouped by the subsystem or pathway that their identifiers have in BiGG, VMH, KEGG or MetaCyc, so a group may be only a fragment of its pathway.

1. Galactose-6-phosphate isomerase (GAL6PI)
   D-Galactose 6-phosphate ⇌ D-Tagatose 6-phosphate  (cytosol)
   Genes: k79_104_5

2. CT6PT
   CTP + D-Tagatose 6-phosphate → CDP + H+ + D-Tagatose 1,6-biphosphate  (cytosol)
   Genes: k79_72_84

3. IT6PT
   ITP + D-Tagatose 6-phosphate → H+ + IDP + D-Tagatose 1,6-biphosphate  (cytosol)
   Genes: k79_104_29 or k79_28_31

4. UT6PT
   D-Tagatose 6-phosphate + UTP → H+ + D-Tagatose 1,6-biphosphate + UDP  (cytosol)
   Genes: k79_72_84

5. Aldose 1-epimerase (galactose) (GALM2), EC 5.1.3.3
   Beta D-Galactose → D-Galactose  (cytosol)
   Genes: k79_40_52 or k79_86_8

6. Galactose 1 phosphate uridylyltransferase (GALT), EC 2.7.7.10, 2.7.7.64
   Alpha-D-Galactose 1-phosphate + H+ + UTP ⇌ Diphosphate + UDPgalactose  (cytosol)
   Genes: k79_40_49

7. Raffinose galactohydrolase (RAFGH), EC 3.2.1.22
   H2O + Raffinose → D-Galactose + Sucrose  (cytosol)
   Genes: k79_37_15

Genes: k79_72_84, k79_104_5, k79_40_52, k79_86_8, k79_40_49, k79_104_29, k79_28_31, k79_37_15